One subsystem of Generated by homology with MetaCyc database (JunGeng/Microbiota-D3), a genome-scale metabolic model of Veillonella parvula DSM 2008: 3 reactions and 3 genes.

- acetate + ATP <-> acetyl phosphate + ADP in the system. acetate kinase (EC 2.7.2.1), encoded by CKV63_RS06275. Rhea 11355; KEGG R00315.
- acetyl-CoA + phosphate <-> acetyl phosphate + CoA in the system. phosphate acetyltransferase;phosphotransacetylase (EC 2.3.1.8), encoded by pta. Rhea 19524; KEGG R00230.
- acetyl-CoA + formate <-> CoA + pyruvate in the system. pyruvate formate-lyase;pyruvate formate lyase (EC 2.3.1.54), encoded by grcA3. Rhea 11847; KEGG R00212.

Subsystem: superpathway of fermentation (Chlamydomonas reinhardtii)